# Nucleotide metabolism - Rhinopithecus bieti (black snub-nosed monkey)
KEGG pathway rbb01232
Organism: Rhinopithecus bieti (black snub-nosed monkey) (Eukaryotes > Animals > Mammals > Primates)
Derived from the reference map by orthology, which does not show that the pathway is active here.
Class: Pathway map

[Deoxyribonucleotide biosynthesis, ADP/GDP/CDP/UDP => dATP/dGTP/dCTP/dUTP (module M00053, complete in this genome)]
1. ADP => dADP. dADP + Thioredoxin disulfide + H2O <=> Thioredoxin + ADP (R02017, EC 1.17.4.1). Catalysed by ribonucleoside-diphosphate reductase subunit M1: RRM1 (108543724); ribonucleoside-diphosphate reductase subunit M2: RRM2 (108516338), RRM2B (108520195).
2. dADP <=> dATP. ATP + dADP <=> ADP + dATP (R01137, EC 2.7.4.6). Catalysed by nucleoside-diphosphate kinase: 108516462, NME1 (108516463), NME6 (108517656), NME3 (108519385), NME4 (108521130), 108522596, NME7 (108527280), 108531926; adenylate/nucleoside-diphosphate kinase: AK9 (108540528).
3. New starting compound: GDP => dGDP. dGDP + Thioredoxin disulfide + H2O <=> GDP + Thioredoxin (R02019, EC 1.17.4.1). Catalysed by ribonucleoside-diphosphate reductase subunit M1: RRM1; ribonucleoside-diphosphate reductase subunit M2: RRM2, RRM2B.
4. dGDP <=> dGTP. ATP + dGDP <=> ADP + dGTP (R01857, EC 2.7.4.6). Catalysed by nucleoside-diphosphate kinase: 108516462, NME1, NME6, NME3, NME4, 108522596, NME7, 108531926; adenylate/nucleoside-diphosphate kinase: AK9.
5. New starting compound: CDP => dCDP. dCDP + Thioredoxin disulfide + H2O <=> Thioredoxin + CDP (R02024, EC 1.17.4.1). Catalysed by ribonucleoside-diphosphate reductase subunit M1: RRM1; ribonucleoside-diphosphate reductase subunit M2: RRM2, RRM2B.
6. dCDP <=> dCTP. ATP + dCDP <=> ADP + dCTP (R02326, EC 2.7.4.6). Catalysed by nucleoside-diphosphate kinase: 108516462, NME1, NME6, NME3, NME4, 108522596, NME7, 108531926; adenylate/nucleoside-diphosphate kinase: AK9.
7. New starting compound: UDP <=> dUDP. dUDP + Thioredoxin disulfide + H2O <=> Thioredoxin + UDP (R02018, EC 1.17.4.1). Catalysed by ribonucleoside-diphosphate reductase subunit M1: RRM1; ribonucleoside-diphosphate reductase subunit M2: RRM2, RRM2B.
8. dUDP <=> dUTP. ATP + dUDP <=> ADP + dUTP (R02331, EC 2.7.4.6). Catalysed by nucleoside-diphosphate kinase: 108516462, NME1, NME6, NME3, NME4, 108522596, NME7, 108531926; adenylate/nucleoside-diphosphate kinase: AK9.

[Adenine ribonucleotide degradation, AMP => Urate (module M00958, complete in this genome)]
1. AMP => IMP. AMP + H2O <=> IMP + Ammonia (R00181, EC 3.5.4.6). Catalysed by AMP deaminase: AMPD3 (108512622), AMPD2 (108519639), AMPD1 (108528120).
2. IMP => Inosine. IMP + H2O <=> Inosine + Orthophosphate (R01126, EC 3.1.3.5). Catalysed by 5'-nucleotidase: NT5C2 (108515104), NT5C1A (108517061), NT5C1B (108529250), NT5C (108537382), NT5DC4 (108541800); 5'-nucleotidase: NT5E (108542804).
3. From the substrate of step 1: AMP => Adenosine. AMP + H2O <=> Adenosine + Orthophosphate (R00183, EC 3.1.3.5). Catalysed by 5'-nucleotidase: NT5C2, NT5C1A, NT5C1B, NT5C, NT5DC4; 5'-nucleotidase: NT5E.
4. Adenosine => Inosine. Adenosine + H2O <=> Inosine + Ammonia (R01560, EC 3.5.4.4). Catalysed by adenosine deaminase: ADA (108533377); purine-nucleoside/S-methyl-5'-thioadenosine phosphorylase / adenosine deaminase: LACC1 (108528975); adenosine deaminase CECR1: ADA2 (108535735).
5. Inosine <=> Hypoxanthine. Inosine + Orthophosphate <=> Hypoxanthine + alpha-D-Ribose 1-phosphate (R01863, EC 2.4.2.1). Catalysed by purine-nucleoside phosphorylase: PNP (108527312); purine-nucleoside/S-methyl-5'-thioadenosine phosphorylase / adenosine deaminase: LACC1.
6. Hypoxanthine => Xanthine. Hypoxanthine + NAD+ + H2O <=> Xanthine + NADH + H+ (R01768, EC 1.17.1.4). Catalysed by xanthine dehydrogenase/oxidase: XDH (108516631). Alternatively: Hypoxanthine + Oxygen + H2O <=> Xanthine + Hydrogen peroxide (R01769, EC 1.17.3.2). Catalysed by xanthine dehydrogenase/oxidase: XDH.
7. Xanthine => Urate. Xanthine + NAD+ + H2O <=> Urate + NADH + H+ (R02103, EC 1.17.1.4). Catalysed by xanthine dehydrogenase/oxidase: XDH. Alternatively: Xanthine + H2O + Oxygen <=> Urate + Hydrogen peroxide (R02107, EC 1.17.3.2). Catalysed by xanthine dehydrogenase/oxidase: XDH.

[Pyrimidine deoxyribonucleotide biosynthesis, UDP => dTTP (module M00938, complete in this genome)]
1. UDP <=> dUDP. Reaction R02018 (RRM1, RRM2, RRM2B), as in step 7 of module M00053.
2. dUDP <=> dUTP. Reaction R02331 (108516462, NME1, NME6, NME3, NME4, 108522596, NME7, 108531926, AK9), as in step 8 of module M00053.
3. dUTP => dUMP. dUTP + H2O <=> dUMP + Diphosphate (R02100, EC 3.6.1.23). Catalysed by dUTP diphosphatase: DUT (108530110).
4. dUMP => dTMP. dUMP + 5,10-Methylenetetrahydrofolate <=> Dihydrofolate + dTMP (R02101, EC 2.1.1.45). Catalysed by thymidylate synthase: TYMS (108530570).
5. dTMP => dTDP. ATP + dTMP <=> ADP + dTDP (R02094, EC 2.7.4.9). Catalysed by dTMP kinase: DTYMK (108528712).
6. dTDP <=> dTTP. ATP + dTDP <=> ADP + dTTP (R02093, EC 2.7.4.6). Catalysed by nucleoside-diphosphate kinase: 108516462, NME1, NME6, NME3, NME4, 108522596, NME7, 108531926; adenylate/nucleoside-diphosphate kinase: AK9.

[Adenine ribonucleotide biosynthesis, IMP => ADP,ATP (module M00049, complete in this genome)]
1. IMP => N6-(1,2-Dicarboxyethyl)-AMP. GTP + IMP + L-Aspartate <=> GDP + Orthophosphate + N6-(1,2-Dicarboxyethyl)-AMP (R01135, EC 6.3.4.4). Catalysed by adenylosuccinate synthase: ADSS1 (108521883), ADSS2 (108528548).
2. N6-(1,2-Dicarboxyethyl)-AMP => AMP. N6-(1,2-Dicarboxyethyl)-AMP <=> Fumarate + AMP (R01083, EC 4.3.2.2). Catalysed by adenylosuccinate lyase: ADSL (108528450).
3. AMP <=> ADP. ATP + AMP <=> 2 ADP (R00127, EC 2.7.4.3). Catalysed by adenylate kinase: 108512257, AK8 (108513606), AK7 (108519165), 108523881, AK4 (108532884), AK5 (108533037), AK2 (108537249), AK1 (108542736); adenylate kinase: AK6 (108541172); adenylate/nucleoside-diphosphate kinase: AK9. Alternatively: Nucleoside triphosphate + AMP <=> NDP + ADP (R00333, EC 2.7.4.10). Catalysed by nucleoside-triphosphate--adenylate kinase: AK3 (108514950).
4. ADP <=> ATP. ATP + NDP <=> ADP + Nucleoside triphosphate (R00331, EC 2.7.4.6). Catalysed by nucleoside-diphosphate kinase: 108516462, NME1, NME6, NME3, NME4, 108522596, NME7, 108531926; adenylate/nucleoside-diphosphate kinase: AK9.

[Guanine ribonucleotide biosynthesis, IMP => GDP,GTP (module M00050, complete in this genome)]
1. IMP => Xanthosine 5'-phosphate. IMP + NAD+ + H2O <=> Xanthosine 5'-phosphate + NADH + H+ (R01130, EC 1.1.1.205). Catalysed by IMP dehydrogenase: IMPDH2 (108527007), 108529254, IMPDH1 (108544872).
2. Xanthosine 5'-phosphate => GMP. ATP + Xanthosine 5'-phosphate + Ammonia <=> AMP + Diphosphate + GMP (R01230, EC 6.3.5.2). Catalysed by GMP synthase (glutamine-hydrolysing): GMPS (108517274). Alternatively: ATP + Xanthosine 5'-phosphate + L-Glutamine + H2O <=> AMP + Diphosphate + GMP + L-Glutamate (R01231, EC 6.3.5.2). Catalysed by GMP synthase (glutamine-hydrolysing): GMPS.
3. GMP <=> GDP. ATP + GMP <=> ADP + GDP (R00332, EC 2.7.4.8). Catalysed by guanylate kinase: GUK1 (108536795).
4. GDP <=> GTP. ATP + GDP <=> ADP + GTP (R00330, EC 2.7.4.6). Catalysed by nucleoside-diphosphate kinase: 108516462, NME1, NME6, NME3, NME4, 108522596, NME7, 108531926; adenylate/nucleoside-diphosphate kinase: AK9.

[Pyrimidine ribonucleotide biosynthesis, UMP => UDP/UTP,CDP/CTP (module M00052, complete in this genome)]
1. UMP <=> UDP. ATP + UMP <=> ADP + UDP (R00158, EC 2.7.4.14). Catalysed by UMP-CMP kinase: CMPK1 (108529614); UMP-CMP kinase 2, mitochondrial: CMPK2 (108545152).
2. UDP <=> UTP. ATP + UDP <=> ADP + UTP (R00156, EC 2.7.4.6). Catalysed by nucleoside-diphosphate kinase: 108516462, NME1, NME6, NME3, NME4, 108522596, NME7, 108531926; adenylate/nucleoside-diphosphate kinase: AK9.
3. UTP => CTP. ATP + UTP + Ammonia <=> ADP + Orthophosphate + CTP (R00571, EC 6.3.4.2). Catalysed by CTP synthase: CTPS2 (108523659), CTPS1 (108530389). Alternatively: ATP + UTP + L-Glutamine + H2O <=> ADP + Orthophosphate + CTP + L-Glutamate (R00573, EC 6.3.4.2). Catalysed by CTP synthase: CTPS2, CTPS1.
4. CTP <=> CDP. ATP + CDP <=> ADP + CTP (R00570, EC 2.7.4.6). Catalysed by nucleoside-diphosphate kinase: 108516462, NME1, NME6, NME3, NME4, 108522596, NME7, 108531926; adenylate/nucleoside-diphosphate kinase: AK9.

[Guanine ribonucleotide degradation, GMP => Urate (module M00959, complete in this genome)]
1. GMP => Guanosine. GMP + H2O <=> Guanosine + Orthophosphate (R01227, EC 3.1.3.5). Catalysed by 5'-nucleotidase: NT5C2, NT5C1A, NT5C1B, NT5C, NT5DC4; 5'-nucleotidase: NT5E.
2. Guanosine <=> Guanine. Guanosine + Orthophosphate <=> Guanine + alpha-D-Ribose 1-phosphate (R02147, EC 2.4.2.1). Catalysed by purine-nucleoside phosphorylase: PNP; purine-nucleoside/S-methyl-5'-thioadenosine phosphorylase / adenosine deaminase: LACC1.
3. Guanine => Xanthine. Guanine + H2O <=> Xanthine + Ammonia (R01676, EC 3.5.4.3). Catalysed by guanine deaminase: GDA (108521757).
4. Xanthine => Urate. Reaction R02103 (XDH), as in step 7 of module M00958. Alternatively: Reaction R02107 (XDH), as in step 7 of module M00958.

[Further reactions]
  ADP => AMP. ADP + H2O <=> AMP + Orthophosphate (R00122, EC 3.6.1.5). Catalysed by apyrase: ENTPD3 (108513116), ENTPD8 (108542831), ENTPD1 (108543811).
  Adenine <=> AMP. AMP + Diphosphate <=> Adenine + 5-Phospho-alpha-D-ribose 1-diphosphate (R00190, EC 2.4.2.7). Catalysed by adenine phosphoribosyltransferase: APRT (108520340).
  GDP => GMP. GDP + H2O <=> GMP + Orthophosphate (R00328, EC 3.6.1.5, 3.6.1.6). Catalysed by apyrase: ENTPD3, ENTPD8, ENTPD1; ectonucleoside triphosphate diphosphohydrolase 5/6: ENTPD6 (108522410), ENTPD5 (108534899); soluble calcium-activated nucleotidase 1: CANT1 (108534172); ectonucleoside triphosphate diphosphohydrolase 4: ENTPD4 (108537903).
  GMP => IMP. IMP + Ammonia + NADP+ <=> GMP + NADPH + H+ (R01134, EC 1.7.1.7). Catalysed by GMP reductase: GMPR (108538794), GMPR2 (108540929).
  Deoxyguanosine => dGMP. ATP + Deoxyguanosine <=> ADP + dGMP (R01967, EC 2.7.1.113). Catalysed by deoxycitidine/deoxyadenosine/deoxyguanosine kinase: DCK (108534027); deoxyguanosine kinase: DGUOK (108521864).
  dGMP => Deoxyguanosine. dGMP + H2O <=> Deoxyguanosine + Orthophosphate (R01968, EC 3.1.3.5, 3.1.3.89). Catalysed by 5'-nucleotidase: NT5C2, NT5C1A, NT5C1B, NT5C, NT5DC4; 5'-deoxynucleotidase: HDDC2 (108522664); 5'-nucleotidase: NT5E.
  Deoxyguanosine <=> Guanine. Deoxyguanosine + Orthophosphate <=> Guanine + 2-Deoxy-D-ribose 1-phosphate (R01969, EC 2.4.2.1). Catalysed by purine-nucleoside phosphorylase: PNP.
  dGMP <=> dGDP. ATP + dGMP <=> ADP + dGDP (R02090, EC 2.7.4.8). Catalysed by guanylate kinase: GUK1.
  CDP => CMP. CDP + H2O <=> CMP + Orthophosphate (R00514, EC 3.6.1.5). Catalysed by apyrase: ENTPD3, ENTPD8, ENTPD1.
  UMP => Uridine. UMP + H2O <=> Uridine + Orthophosphate (R00963, EC 3.1.3.5). Catalysed by 5'-nucleotidase: NT5C2, NT5C1A, NT5C1B, NT5C, NT5DC4; 5'-nucleotidase: NT5E.
  Uridine => UMP. ATP + Uridine <=> ADP + UMP (R00964, EC 2.7.1.48). Catalysed by uridine kinase: UCK1 (108513933), UCKL1 (108535327).
  Uridine => UMP. GTP + Uridine <=> GDP + UMP (R00968, EC 2.7.1.48). Catalysed by uridine kinase: UCK1, UCKL1.
  Uridine <=> Uracil. Uridine + Orthophosphate <=> Uracil + alpha-D-Ribose 1-phosphate (R01876, EC 2.4.2.3). Catalysed by uridine phosphorylase: UPP1 (108527357), UPP2 (108544123).
  CMP => Cytidine. CMP + H2O <=> Cytidine + Orthophosphate (R00511, EC 3.1.3.5, 3.1.3.91). Catalysed by 5'-nucleotidase: NT5C2, NT5C1A, NT5C1B, NT5C, NT5DC4; 5'-nucleotidase: NT5E; 7-methylguanosine nucleotidase: NT5C3A (108523889), NT5C3B (108534666).
  Cytidine => CMP. ATP + Cytidine <=> ADP + CMP (R00513, EC 2.7.1.48). Catalysed by uridine kinase: UCK1, UCKL1.
  CMP <=> CDP. ATP + CMP <=> ADP + CDP (R00512, EC 2.7.4.14). Catalysed by UMP-CMP kinase: CMPK1; UMP-CMP kinase 2, mitochondrial: CMPK2.
  Cytidine => CMP. GTP + Cytidine <=> GDP + CMP (R00517, EC 2.7.1.48). Catalysed by uridine kinase: UCK1, UCKL1.
  Cytidine => Uridine. Cytidine + H2O <=> Uridine + Ammonia (R01878, EC 3.5.4.5). Catalysed by cytidine deaminase: CDA (108515302).
  dCTP => dCMP. dCTP + H2O <=> dCMP + Diphosphate (R01668, EC 3.6.1.12). Catalysed by dCTP diphosphatase: DCTPP1 (108535403).
  dCMP => dUMP. dCMP + H2O <=> dUMP + Ammonia (R01663, EC 3.5.4.12). Catalysed by dCMP deaminase: DCTD (108516747).
  dUMP => dUDP. ATP + dUMP <=> ADP + dUDP (R02098, EC 2.7.4.9). Catalysed by dTMP kinase: DTYMK.
  dUMP => Deoxyuridine. dUMP + H2O <=> Deoxyuridine + Orthophosphate (R02102, EC 3.1.3.5, 3.1.3.89). Catalysed by 5'-nucleotidase: NT5C2, NT5C1A, NT5C1B, NT5C, NT5DC4; 5'-deoxynucleotidase: HDDC2; 5'-nucleotidase: NT5E.
  Deoxyuridine => dUMP. ATP + Deoxyuridine <=> ADP + dUMP (R02099, EC 2.7.1.21). Catalysed by thymidine kinase: TK2 (108520742), TK1 (108534187).
  dCMP => Deoxycytidine. dCMP + H2O <=> Deoxycytidine + Orthophosphate (R01664, EC 3.1.3.5, 3.1.3.89). Catalysed by 5'-nucleotidase: NT5C2, NT5C1A, NT5C1B, NT5C, NT5DC4; 5'-deoxynucleotidase: HDDC2; 5'-nucleotidase: NT5E.
  Deoxycytidine => dCMP. ATP + Deoxycytidine <=> ADP + dCMP (R01666, EC 2.7.1.74). Catalysed by deoxycitidine/deoxyadenosine/deoxyguanosine kinase: DCK.
  dCMP <=> dCDP. ATP + dCMP <=> ADP + dCDP (R01665, EC 2.7.4.14). Catalysed by UMP-CMP kinase: CMPK1; UMP-CMP kinase 2, mitochondrial: CMPK2.
  Deoxycytidine => Deoxyuridine. Deoxycytidine + H2O <=> Deoxyuridine + Ammonia (R02485, EC 3.5.4.5). Catalysed by cytidine deaminase: CDA.
  dTMP => Thymidine. dTMP + H2O <=> Thymidine + Orthophosphate (R01569, EC 3.1.3.5, 3.1.3.89). Catalysed by 5'-nucleotidase: NT5C2, NT5C1A, NT5C1B, NT5C, NT5DC4; 5'-deoxynucleotidase: HDDC2; 5'-nucleotidase: NT5E.
  Thymidine => dTMP. ATP + Thymidine <=> ADP + dTMP (R01567, EC 2.7.1.21). Catalysed by thymidine kinase: TK2, TK1.
  Thymidine <=> Thymine. Thymidine + Orthophosphate <=> Thymine + 2-Deoxy-D-ribose 1-phosphate (R01570, EC 2.4.2.4). Catalysed by thymidine phosphorylase: TYMP (108539414).
  dTDP => dTMP. dTDP + H2O <=> dTMP + Orthophosphate (R02092, EC 3.6.1.5). Catalysed by apyrase: ENTPD3, ENTPD8, ENTPD1.
  dTTP => dTDP. dTTP + H2O <=> dTDP + Orthophosphate (R02095, EC 3.6.1.5). Catalysed by apyrase: ENTPD3, ENTPD8, ENTPD1.
  dTTP => dTMP. dTTP + H2O <=> dTMP + Diphosphate (R11323, EC 3.6.1.9). Catalysed by ectonucleotide pyrophosphatase/phosphodiesterase family member 1/3: ENPP1 (108515699), ENPP3 (108515701).
  Adenosine <=> AMP. ATP + Adenosine <=> ADP + AMP (R00185, EC 2.7.1.20). Catalysed by adenosine kinase: 108529493.
  Adenosine <=> Adenine. Adenosine + Orthophosphate <=> Adenine + alpha-D-Ribose 1-phosphate (R01561, EC 2.4.2.1). Catalysed by purine-nucleoside phosphorylase: PNP; purine-nucleoside/S-methyl-5'-thioadenosine phosphorylase / adenosine deaminase: LACC1.
  Xanthosine 5'-phosphate => Xanthosine. Xanthosine 5'-phosphate + H2O <=> Xanthosine + Orthophosphate (R02719, EC 3.1.3.5). Catalysed by 5'-nucleotidase: NT5C2, NT5C1A, NT5C1B, NT5C, NT5DC4; 5'-nucleotidase: NT5E.
  Xanthosine <=> Xanthine. Xanthosine + Orthophosphate <=> Xanthine + alpha-D-Ribose 1-phosphate (R02297, EC 2.4.2.1). Catalysed by purine-nucleoside phosphorylase: PNP.
  ATP => ADP. ATP + H2O <=> ADP + Orthophosphate (R00086, EC 3.6.1.15, 3.6.1.5, 3.6.1.-). Catalysed by adenosinetriphosphatase: ENTPD2 (108542925); apyrase: ENTPD3, ENTPD8, ENTPD1; nucleoside-triphosphatase: NTPCR (108530014).
  ATP => AMP. ATP + H2O <=> AMP + Diphosphate (R00087, EC 3.6.1.9). Catalysed by ectonucleotide pyrophosphatase/phosphodiesterase family member 1/3: ENPP1, ENPP3.
  GTP => GDP. GTP + H2O <=> GDP + Orthophosphate (R00335, EC 3.6.1.5). Catalysed by apyrase: ENTPD3, ENTPD8, ENTPD1.
  GTP => GMP. GTP + H2O <=> GMP + Diphosphate (R00426, EC 3.6.1.9). Catalysed by ectonucleotide pyrophosphatase/phosphodiesterase family member 1/3: ENPP1, ENPP3.
  UTP => UDP. UTP + H2O <=> UDP + Orthophosphate (R00159, EC 3.6.1.5). Catalysed by apyrase: ENTPD3, ENTPD8, ENTPD1.
  UTP => UMP. UTP + H2O <=> UMP + Diphosphate (R00662, EC 3.6.1.9). Catalysed by ectonucleotide pyrophosphatase/phosphodiesterase family member 1/3: ENPP1, ENPP3.
  CTP => CMP. CTP + H2O <=> CMP + Diphosphate (R00515, EC 3.6.1.9). Catalysed by ectonucleotide pyrophosphatase/phosphodiesterase family member 1/3: ENPP1, ENPP3.
  CTP => CDP. CTP + H2O <=> CDP + Orthophosphate (R00569, EC 3.6.1.5). Catalysed by apyrase: ENTPD3, ENTPD8, ENTPD1.
  XTP => Xanthosine 5'-phosphate. XTP + H2O <=> Xanthosine 5'-phosphate + Diphosphate (R02720, EC 3.6.1.66). Catalysed by XTP/dITP diphosphohydrolase: ITPA (108530006).
  dIDP <=> dITP. ATP + dIDP <=> ADP + dITP (R03530, EC 2.7.4.6). Catalysed by nucleoside-diphosphate kinase: 108516462, NME1, NME6, NME3, NME4, 108522596, NME7, 108531926; adenylate/nucleoside-diphosphate kinase: AK9.
  dITP => 2'-Deoxyinosine 5'-phosphate. dITP + H2O <=> 2'-Deoxyinosine 5'-phosphate + Diphosphate (R03531, EC 3.6.1.66). Catalysed by XTP/dITP diphosphohydrolase: ITPA.
  2'-Deoxyinosine 5'-phosphate => Deoxyinosine. 2'-Deoxyinosine 5'-phosphate + H2O <=> Deoxyinosine + Orthophosphate (R12958, EC 3.1.3.5, 3.1.3.89). Catalysed by 5'-nucleotidase: NT5C2, NT5C1A, NT5C1B, NT5C, NT5DC4; 5'-deoxynucleotidase: HDDC2; 5'-nucleotidase: NT5E.
  Deoxyinosine <=> Hypoxanthine. Deoxyinosine + Orthophosphate <=> Hypoxanthine + 2-Deoxy-D-ribose 1-phosphate (R02748, EC 2.4.2.1). Catalysed by purine-nucleoside phosphorylase: PNP.
  dIDP => 2'-Deoxyinosine 5'-phosphate. dIDP + H2O <=> 2'-Deoxyinosine 5'-phosphate + Orthophosphate (R10235, EC 3.6.1.64). Catalysed by U8 snoRNA-decapping enzyme: NUDT16 (108522243).
  ITP => IDP. ITP + H2O <=> IDP + Orthophosphate (R00719, EC 3.6.1.5). Catalysed by apyrase: ENTPD3, ENTPD8, ENTPD1.
  IDP <=> ITP. ATP + IDP <=> ADP + ITP (R00722, EC 2.7.4.6). Catalysed by nucleoside-diphosphate kinase: 108516462, NME1, NME6, NME3, NME4, 108522596, NME7, 108531926; adenylate/nucleoside-diphosphate kinase: AK9.
  IDP => IMP. IDP + H2O <=> IMP + Orthophosphate (R00961, EC 3.6.1.5, 3.6.1.6, 3.6.1.64). Catalysed by apyrase: ENTPD3, ENTPD8, ENTPD1; ectonucleoside triphosphate diphosphohydrolase 5/6: ENTPD6, ENTPD5; soluble calcium-activated nucleotidase 1: CANT1; ectonucleoside triphosphate diphosphohydrolase 4: ENTPD4; U8 snoRNA-decapping enzyme: NUDT16.
  dAMP <=> dADP. ATP + dAMP <=> ADP + dADP (R01547, EC 2.7.4.3). Catalysed by adenylate kinase: 108512257, AK8, AK7, 108523881, AK4, AK5, AK2, AK1; adenylate kinase: AK6; adenylate/nucleoside-diphosphate kinase: AK9.
  dAMP => Deoxyadenosine. dAMP + H2O <=> Deoxyadenosine + Orthophosphate (R02088, EC 3.1.3.5, 3.1.3.89). Catalysed by 5'-nucleotidase: NT5C2, NT5C1A, NT5C1B, NT5C, NT5DC4; 5'-deoxynucleotidase: HDDC2; 5'-nucleotidase: NT5E.
  Deoxyadenosine => dAMP. ATP + Deoxyadenosine <=> ADP + dAMP (R02089, EC 2.7.1.76). Catalysed by deoxycitidine/deoxyadenosine/deoxyguanosine kinase: DCK.
  Deoxyadenosine => Deoxyinosine. Deoxyadenosine + H2O <=> Deoxyinosine + Ammonia (R02556, EC 3.5.4.4). Catalysed by adenosine deaminase: ADA; adenosine deaminase CECR1: ADA2.
  Deoxyadenosine <=> Adenine. Deoxyadenosine + Orthophosphate <=> Adenine + 2-Deoxy-D-ribose 1-phosphate (R02557, EC 2.4.2.1). Catalysed by purine-nucleoside phosphorylase: PNP.

[Modules complete in this genome]
  Adenine ribonucleotide biosynthesis, IMP => ADP,ATP (M00049)
  Guanine ribonucleotide biosynthesis, IMP => GDP,GTP (M00050)
  Pyrimidine ribonucleotide biosynthesis, UMP => UDP/UTP,CDP/CTP (M00052)
  Deoxyribonucleotide biosynthesis, ADP/GDP/CDP/UDP => dATP/dGTP/dCTP/dUTP (M00053)
  Pyrimidine deoxyribonucleotide biosynthesis, UDP => dTTP (M00938)
  Guanine ribonucleotide degradation, GMP => Urate (M00959)
  Adenine ribonucleotide degradation, AMP => Urate (M00958)
